One subsystem of LF_bin_17_pep (JianfengLiu1/Biohydrogen_GEMs_iMeta), a genome-scale metabolic model of an organism or community that the file does not name: 16 reactions and 13 genes.
The model file names no subsystems; reactions are grouped by the subsystem or pathway that their identifiers have in BiGG, VMH, KEGG or MetaCyc, so a group may be only a fragment of its pathway.

- L-Aspartate + GTP + IMP → N6-(1,2-Dicarboxyethyl)-AMP + GDP + 2 H+ + Phosphate in the cytosol. Adenylosuccinate synthase (EC 6.3.4.4), encoded by LF_bin_17_GM001611. Rhea 15753, 15754; KEGG R01135; MetaNetX MNXR95495.
- N6-(1,2-Dicarboxyethyl)-AMP ⇌ AMP + Fumarate in the cytosol. Adenylsuccinate lyase (EC 4.3.2.2), no gene assigned. Rhea 16853, 16854; KEGG R01083; MetaNetX MNXR95493.
- 10-Formyltetrahydrofolate + 5-Amino-1-(5-Phospho-D-ribosyl)imidazole-4-carboxamide ⇌ 5-Formamido-1-(5-phospho-D-ribosyl)imidazole-4-carboxamide + 5,6,7,8-Tetrahydrofolate in the cytosol. Phosphoribosylaminoimidazolecarboxamide formyltransferase (EC 2.1.2.3), no gene assigned. Rhea 22192, 22193; KEGG R04560; MetaNetX MNXR95639.
- H2O + IMP ⇌ 5-Formamido-1-(5-phospho-D-ribosyl)imidazole-4-carboxamide in the cytosol. IMP cyclohydrolase (EC 2.1.2.3, 3.5.4.10), no gene assigned. Rhea 18445, 18446; KEGG R01127; MetaNetX MNXR100783.
- 5-amino-1-(5-phospho-D-ribosyl)imidazole + ATP + Bicarbonate → 5-phosphoribosyl-5-carboxyaminoimidazole + ADP + H+ + Phosphate in the cytosol. Phosphoribosylaminoimidazole carboxylase (EC 6.3.4.18), encoded by LF_bin_17_GM001505. Rhea 19317, 19318; MetaNetX MNXR95644.
- 5-amino-1-(5-phospho-D-ribosyl)imidazole-4-carboxylate ⇌ 5-phosphoribosyl-5-carboxyaminoimidazole in the cytosol. Phosphoribosylaminoimidazole carboxylase (mutase rxn) (EC 5.4.99.18), encoded by LF_bin_17_GM001505. Rhea 13193, 13194; KEGG R07405; MetaNetX MNXR95645.
- L-Aspartate + Carbamoyl phosphate → N-Carbamoyl-L-aspartate + H+ + Phosphate in the cytosol. Aspartate carbamoyltransferase (EC 2.1.3.2), encoded by LF_bin_17_GM001392 or LF_bin_17_GM001395. Rhea 20013, 20014; KEGG R01397; MetaNetX MNXR96080.
- (S)-Dihydroorotate + H2O ⇌ N-Carbamoyl-L-aspartate + H+ in the cytosol. Dihydroorotase (EC 3.5.2.3), encoded by LF_bin_17_GM001393. Rhea 24296, 24297; KEGG R01993; MetaNetX MNXR97428.
- ATP + L-Glutamine + H2O + UTP → ADP + CTP + L-Glutamate + 2 H+ + Phosphate in the cytosol. CTP synthase (glutamine) (EC 6.3.4.2), encoded by LF_bin_17_GM001310. Rhea 26426, 26427; KEGG R00573; MetaNetX MNXR96945.
- (S)-Dihydroorotate + Menaquinone 8 → Menaquinol 8 + Orotate in the cytosol. Dihydroorotic acid (menaquinone-8), encoded by LF_bin_17_GM001397 and LF_bin_17_GM001398. Rhea 29199, 29200; MetaNetX MNXR97421.
- Orotidine 5'-phosphate + Diphosphate ⇌ Orotate + 5-Phospho-alpha-D-ribose 1-diphosphate in the cytosol. Orotate phosphoribosyltransferase (EC 2.4.2.10), encoded by LF_bin_17_GM001403. Rhea 10380, 10381; KEGG R01870; MetaNetX MNXR102231.
- H2O + IMP + NAD+ → H+ + NADH + Xanthosine 5'-phosphate in the cytosol. IMP dehydrogenase (EC 1.1.1.205), encoded by LF_bin_17_GM001656. Rhea 11708, 11709; KEGG R01130; MetaNetX MNXR100830.
- ATP + Ammonium + Xanthosine 5'-phosphate → AMP + GMP + 2 H+ + Diphosphate in the cytosol. GMP synthase (EC 6.3.5.2), encoded by LF_bin_17_GM000437. Rhea 18301, 18302; KEGG R01230; MetaNetX MNXR100383.
- DATP + GMP ⇌ DADP + GDP in the cytosol. Guanylate kinase  GMPdATP (EC 2.7.4.8), encoded by LF_bin_17_GM000271. MetaNetX MNXR100145.
- ATP + L-Glutamine + H2O + Xanthosine 5'-phosphate → AMP + L-Glutamate + GMP + 2 H+ + Diphosphate in the cytosol. GMP synthase (EC 6.3.5.2), encoded by LF_bin_17_GM000437. Rhea 11680, 11681; KEGG R01231; MetaNetX MNXR100384.
- H+ + Orotidine 5'-phosphate → CO2 + UMP in the cytosol. Orotidine-5'-phosphate decarboxylase (EC 4.1.1.23), encoded by LF_bin_17_GM001401. Rhea 11596, 11597; KEGG R00965; MetaNetX MNXR102190.

Subsystem: Purine and Pyrimidine Biosynthesis